A KEGG organism pathway
Organism: Enterobacteriaceae endosymbiont of Macroplea mutica (Prokaryotes > Bacteria > Enterobacteria > unclassified Enterobacteriaceae)
Genes are placed on KEGG's reference pathway by orthology. The organism may not use every step.
Only part of this genome's gene assignments is listed here.

## Reactions
- Enzyme N6-(dihydrolipoyl)lysine => Enzyme N6-(lipoyl)lysine. Enzyme N6-(dihydrolipoyl)lysine + NAD+ <=> Enzyme N6-(lipoyl)lysine + NADH + H+ (R07618, EC 1.8.1.4). Catalysed by dihydrolipoyl dehydrogenase: lpdA (GJT87_01065).

Name of this pathway: Valine, leucine and isoleucine degradation - Enterobacteriaceae endosymbiont of Macroplea mutica
KEGG pathway eem00280
Class: Metabolism > Amino acid metabolism
